Pathway: Cationic antimicrobial peptide (CAMP) resistance - Pseudomonas aeruginosa MTB-1
KEGG pathway paem01503
Organism: Pseudomonas aeruginosa MTB-1 (Prokaryotes > Bacteria > other Gammaproteobacteria > Pseudomonas)
Projected from a reference pathway through KEGG orthologs, so not all of it need apply to this organism.
Class: Human Diseases > Drug resistance: antimicrobial

[Interactions and regulation (reference wiring, genes placed by orthology)]
- C18G peptide activates U769_19870 [phoQ].
- U769_19870 [phoQ] activates U769_19875 [phoP].
- U769_19875 [phoP] induces expression of U769_07135 [arnB], U769_07130 [arnC], U769_07125 [arnA], U769_07120 [arnD], U769_07115 [arnT], U769_07110 [arnE] and U769_07105 [arnF].
- Polymyxin B (INN)/Colistin (INN) activates U769_16690 [parS].
- U769_16690 [parS] activates U769_16685 [parR].
- U769_16685 [parR] induces expression of U769_07135 [arnB], U769_07130 [arnC], U769_07125 [arnA], U769_07120 [arnD], U769_07115 [arnT], U769_07110 [arnE] and U769_07105 [arnF].
- U769_06260 [lasB] inhibits LL-37.
- U769_19510 [prtC] inhibits LL-37.
- U769_08890 [cpxR] induces expression of U769_27110 [amiABC]/U769_30385 [amiABC], U769_22335 [degP], U769_30140 [dsbA] and U769_08745 [PPIA].
- U769_23550 [acrA] binds U769_02195 [acrB].
- The complex of U769_23550 [acrA] + U769_02195 [acrB] binds U769_04125 [tolC]/U769_25150 [tolC]/U769_27245 [tolC].
- U769_06670 [lpxA] activates KDO2-lipid A.

[Genes]
- U769_19870: sensor histidine kinase [K07637; EC 2.7.13.3]
- U769_19875: transcriptional regulator [K07660]
- U769_16690: ATPase [K18072; EC 2.7.13.3]
- U769_16685: transcriptional regulator [K18073]
- U769_07135: UDP-4-amino-4-deoxy-L-arabinose-oxoglutarate aminotransferase [K07806; EC 2.6.1.87]
- U769_07130: UDP phosphate 4-deoxy-4-formamido-L-arabinose transferase [K10012; EC 2.4.2.53]
- U769_07125: bifunctional UDP-glucuronic acid decarboxylase/UDP-4-amino-4-deoxy-L-arabinose formyltransferase [K10011; EC 2.1.2.13, 1.1.1.305]
- U769_07120: 4-deoxy-4-formamido-L-arabinose-phospho-UDP deformylase [K13014; EC 3.5.1.-]
- U769_07115: 4-amino-4-deoxy-L-arabinose transferase [K07264; EC 2.4.2.43]
- U769_07110: 4-amino-4-deoxy-L-arabinose-phospho-UDP flippase subunit E [K12962]
- U769_07105: 4-amino-4-deoxy-L-arabinose-phospho-UDP flippase subunit F [K12963]
- U769_08295: membrane-associated, metal-dependent hydrolase [K03760; EC 2.7.8.43]
- U769_15420: membrane protein [K03760; EC 2.7.8.43]
- U769_06260: peptidase M4 [K01399; EC 3.4.24.26]
- U769_19510: serine 3-dehydrogenase [K01406; EC 3.4.24.40]
- U769_08890: chemotaxis protein CheY [K07662]
- U769_27110: N-acetylmuramoyl-L-alanine amidase [K01448; EC 3.5.1.28]
- U769_30385: N-acetylmuramoyl-L-alanine amidase [K01448; EC 3.5.1.28]
- U769_22335: serine peptidase [K04771; EC 3.4.21.107]
- U769_30140: thiol:disulfide interchange protein [K03673; EC 1.8.4.15]
- U769_08745: peptidyl-prolyl cis-trans isomerase [K03767; EC 5.2.1.8]
- U769_02190: hemolysin
- U769_23550: RND transporter [K03585]
- U769_02195: multidrug transporter [K18138]
- U769_23555: acriflavine resistance protein
- U769_04125: membrane protein [K12340]
- U769_25150: membrane protein [K12340]
- U769_27245: channel protein TolC [K12340]
- U769_06670: UDP-N-acetylglucosamine acyltransferase [K00677; EC 2.3.1.129]
- U769_21195: membrane protein [K14205; EC 2.3.2.3]
